One subsystem of 279808.8 (emmamglass/PATHGENN), a genome-scale metabolic model of Staphylococcus haemolyticus JCSC1435: 4 reactions and 6 genes.
The model file names no subsystems; reactions are grouped by the subsystem or pathway that their identifiers have in BiGG, VMH, KEGG or MetaCyc, so a group may be only a fragment of its pathway.
Identifiers like efa:EF0111 are KEGG genes, often of other species, which seem to stand in for this genome's matching genes.

reaction | equation | compartment | EC | gene rule | PMID
3,4-Dihydroxyphenylglycolaldehyde Reductase | 3,4-Dihydroxymandelaldehyde + NADH + H+ <-> 3,4-Dihydroxyphenylethyleneglycol + NAD | cytosol | 1.1.1.1 | efa:EF0111 or reh:H16_B1699 or std:SPPN_10495 or sha:SH0373 | -
L Tyrosine Carboxy Lyase Tyramine Forming | H+ + L-Tyrosine -> Tyramine + CO2 | cytosol | 4.1.1.25, 4.1.1.28 | sep:SE0112 | -
3,4-Dihydroxy-L-Phenylalanine Carboxy-Lyase | L-Dopa + H+ -> Dopamine + CO2 | cytosol | 4.1.1.25, 4.1.1.28 | sep:SE0112 | -
3-Fumarylpyruvate Fumarylhydrolase | 3-Fumarylpyruvate + H2O -> Pyruvate + H+ + Fumarate | cytosol | 3.7.1.-, 3.7.1.20, 3.7.1.5 | gsr:GS3922_09205 | -

Genes: efa:EF0111, reh:H16_B1699, std:SPPN_10495, sha:SH0373, sep:SE0112, gsr:GS3922_09205

Subsystem: Tyrosine metabolism